Lysine metabolism in Bacillus cereus VD045
Subsystem of AGORA2 Bacillus cereus VD045, a genome-scale metabolic model of Bacillus cereus VD045, version 2.01. It holds 17 reactions and 36 genes.

1. 3-aminobutyryl-CoA ammonia-lyase, EC 4.3.1.14
   L-3-Aminobutyryl-CoA + H+ → crotonoyl-CoA(4-) + Ammonium  (cytosol)
   Genes: WP_001290080.1 or WP_000658550.1

2. Lysine biosynthesis AAA pathway 2/AcetylCoA to Lysine
   N2-Acetyl-L-aminoadipyl-delta-phosphate + NADPH → N2-Acetyl-L-aminoadipate semialdehyde + NADP+ + phosphate  (cytosol)
   Genes: IIE_RS12995 or IIE_RS06195 or WP_000414847.1 or WP_000591712.1

3. N2-(D-1-carboxylethyl)-L-lysine:NADP+ oxidoreductase (L-lysine-forming)
   H2O + Lysopine + NADP+ ⇌ H+ + L-lysine + NADPH + Pyruvate  (cytosol)
   Genes: IIE_RS30020 or IIE_RS09530 or WP_000956252.1 or IIE_RS10190 or WP_000027249.1 or WP_001041301.1 or IIE_RS04130 or WP_000360723.1

4. Lysine 2,3-aminomutase (EC 5.4.3.2)
   L-lysine ⇌ (3S)-3,6-Diaminohexanoate  (cytosol)
   Genes: WP_000902142.1 or IIE_RS13560

5. lysine decarboxylase, EC 4.1.1.18
   H+ + L-lysine → 1,5-Diaminopentane + CO2  (cytosol)
   Genes: WP_000084899.1 or WP_001075300.1 or IIE_RS05035

6. L-lysine:oxygen 6-oxidoreductase (deaminating)
   H2O + L-lysine + O2 → L-allysine + Hydrogen peroxide + Ammonium  (cytosol)
   Genes: IIE_RS10940

7. N6-(L-1,3-Dicarboxypropyl)-L-lysine:NAD+ oxidoreductase
   H2O + NAD+ + L-saccharopinate(1-) ⇌ L-allysine + L-glutamate + H+ + NADH  (cytosol)
   Genes: WP_000862162.1

8. L,L-diaminopimelate aminotransferase (irreversible)
   L-glutamate + H2O + H+ + 2,3,4,5-Tetrahydrodipicolinate → LL-2,6-Diaminoheptanedioate + 2-Oxoglutarate  (cytosol)
   Genes: 1053225.3.974.peg

9. diaminopimelate epimerase, EC 5.1.1.7
   LL-2,6-Diaminoheptanedioate ⇌ meso-2,6-Diaminoheptanedioate  (cytosol)
   Genes: IIE_RS21355 or WP_000361282.1 or WP_000077400.1

10. diaminopimelate decarboxylase, EC 4.1.1.20
   meso-2,6-Diaminoheptanedioate + H+ → CO2 + L-lysine  (cytosol)
   Genes: 1053225.3.1963_21.peg or 1053225.3.2371_21.peg

11. Acetyl-L,L-diaminopimelate aminotransferase, EC 2.6.1.-
   2-Oxoglutarate + N6-Acetyl-LL-2,6-diaminoheptanedioate ⇌ N Acetyl L 2 amino 6 oxopimelate + L-glutamate  (cytosol)
   Genes: 1053225.3.975.peg

12. 4-hydroxy-tetrahydrodipicolinate synthase
   L-Aspartate 4-semialdehyde + Pyruvate ⇌ 4-hydroxy-tetrahydrodipicolinate + H2O + H+  (cytosol)
   Genes: 1053225.3.1227.peg

13. 4-hydroxy-tetrahydrodipicolinate reductase
   4-hydroxy-tetrahydrodipicolinate + H+ + NADH ⇌ H2O + NAD+ + 2,3,4,5-Tetrahydrodipicolinate  (cytosol)
   Genes: 1053225.3.3450.peg

14. D-2,6-Diaminohexanoic acid 5,6-aminomutase
   D-lysine ⇌ 2,5-Diaminohexanoate  (cytosol)
   Genes: WP_000712943.1 or WP_001011865.1

15. N-acetyl-L,L-diaminopimelate deacetylase irreversible
   H2O + N6-Acetyl-LL-2,6-diaminoheptanedioate → LL-2,6-Diaminoheptanedioate + Acetate  (cytosol)
   Genes: 1053225.3.4276_17.peg

16. D-Lysine:2-oxocarboxylate aminotransferase
   2-Oxocarboxylate + D-lysine ⇌ 6-amino-2-oxohexanoic acid + D-Amino acid + H+  (cytosol)
   Genes: WP_000648383.1 or WP_000312927.1

17. rxn01421
   2-oxoadipate(2-) + NAD+ + Ammonium ⇌ 2-aminomuconate(2-) + H2O + H+ + NADH  (cytosol)
   Genes: WP_000259555.1